Citrate cycle (TCA cycle) - Acidithiobacillus sp. M4-SHS-6
KEGG pathway acms00020
Organism: Acidithiobacillus sp. M4-SHS-6 (Prokaryotes > Bacteria > other Pseudomonadota > Acidithiobacillus)
Genes are placed on KEGG's reference pathway by orthology. The organism may not use every step.
Only part of this genome's gene assignments is listed here.
Class: Metabolism > Carbohydrate metabolism

The citrate cycle (TCA cycle, Krebs cycle) is an important aerobic pathway for the final steps of the oxidation of carbohydrates and fatty acids. The cycle starts with acetyl-CoA, the activated form of acetate, derived from glycolysis and pyruvate oxidation for carbohydrates and from beta oxidation of fatty acids. The two-carbon acetyl group in acetyl-CoA is transferred to the four-carbon compound of oxaloacetate to form the six-carbon compound of citrate. In a series of reactions two carbons in citrate are oxidized to CO2 and the reaction pathway supplies NADH for use in the oxidative phosphorylation and other metabolic processes. The pathway also supplies important precursor metabolites including 2-oxoglutarate. At the end of the cycle the remaining four-carbon part is transformed back to oxaloacetate. According to the genome sequence data, many organisms seem to lack genes for the full cycle, but contain genes for specific segments.

## Citrate cycle, first carbon oxidation, oxaloacetate => 2-oxoglutarate (module M00010, complete in this genome)
(1) Oxaloacetate + Acetyl-CoA <=> Citrate. Reaction R00351.
(2) Citrate <=> Isocitrate. Reaction R01325 then R01900 or R01324.
(3) Isocitrate => 2-Oxoglutarate. Isocitrate + NADP+ <=> Oxalosuccinate + NADPH + H+ (R01899, EC 1.1.1.42). Catalysed by isocitrate dehydrogenase: icd (ACJU26_01980). Then: Oxalosuccinate <=> 2-Oxoglutarate + CO2 (R00268, EC 1.1.1.42). Catalysed by isocitrate dehydrogenase: icd. Alternatively: Isocitrate + NADP+ <=> 2-Oxoglutarate + CO2 + NADPH + H+ (R00267, EC 1.1.1.42). Catalysed by isocitrate dehydrogenase: icd.

## Further reactions
Succinyl-CoA <=> Succinate. ATP + Succinate + CoA <=> ADP + Orthophosphate + Succinyl-CoA (R00405, EC 6.2.1.5). Catalysed by succinyl-CoA synthetase alpha subunit: sucD (ACJU26_01995); succinyl-CoA synthetase beta subunit: sucC (ACJU26_01985).
Fumarate <=> (S)-Malate. (S)-Malate <=> Fumarate + H2O (R01082, EC 4.2.1.2). Catalysed by fumarate hydratase, class II: fumC (ACJU26_12930).

## Modules complete in this genome
Citrate cycle, first carbon oxidation, oxaloacetate => 2-oxoglutarate (M00010)
